GMP synthesis in Arabidopsis thaliana
Subsystem of Arnold2014_WT_Cntl_Loopless_Cyclic_D0 (HAHerrmann/FluxSamplingCol0Fum2), a genome-scale metabolic model of Arabidopsis thaliana. It holds 3 reactions and 5 genes.

- Adenosine 5-phosphate + H2O, water + H+, proton -> Inosine 5-phosphate + Ammonia in the cytosol. AMP deaminase (EC 3.5.4.6), encoded by 2*(FAC1 [AT2G38280]). Closed in the default model.
- H2O, water + Inosine 5-phosphate + NAD+ -> NADH + Xanthosine 5-phosphate in the cytosol. IMP dehydrogenase (EC 1.1.1.205), encoded by AT1G79470 or AT1G16350. Closed in the default model.
- ATP + H2O, water + Xanthosine 5-phosphate + Glutamine -> Glutamate + H+, proton + Diphosphate, Pyrophosphate + Guanosine 5-phosphate + Adenosine 5-phosphate in the cytosol. GMP synthase (EC 6.3.5.2), encoded by AT1G63660. Closed in the default model.

Genes: 2*, FAC1, AT1G79470, AT1G16350, AT1G63660